Glycine, serine and threonine metabolism in Gardnerella vaginalis JCP8481A
Subsystem of 1261069.4 (emmamglass/bacterialvaginosis_interactions), a genome-scale metabolic model of Gardnerella vaginalis JCP8481A. It holds 12 reactions and 13 genes.
The model file names no subsystems; reactions are grouped by the subsystem or pathway that their identifiers have in BiGG, VMH, KEGG or MetaCyc, so a group may be only a fragment of its pathway.
Identifiers like gvg:HMPREF0421_20042 are KEGG genes, often of other species, which seem to stand in for this genome's matching genes.

1. Aspartate Kinase (rxn27724_c), EC 2.7.2.4
   ATP + L-Aspartate <-> ADP + 4-Phospho-L-aspartate  (cytosol)
   Genes: gvg:HMPREF0421_20042 or blo:BL0493

2. Aspartate-Semialdehyde Dehydrogenase (rxn33374_c), EC 1.2.1.11
   4-Phospho-L-aspartate + NADPH + H+ <-> L-Aspartate4-semialdehyde + NADP + Phosphate  (cytosol)
   Genes: gva:HMPREF0424_0130 or kci:CKCE_0405

3. L-2,4-diaminobutyrate:2-oxoglutarate 4-aminotransferase (rxn04786_c), EC 2.6.1.-, 2.6.1.76
   L-Glutamate + L-Aspartate4-semialdehyde <-> L-2,4-Diaminobutyrate + 2-Oxoglutarate  (cytosol)
   Genes: mmob:F6R98_00885

4. Homoserine Dehydrogenase (rxn27933_c), EC 1.1.1.3
   L-Homoserine + NAD <-> NADH + H+ + L-Aspartate4-semialdehyde  (cytosol)
   Genes: gva:HMPREF0424_1231

5. Homoserine Dehydrogenase (rxn27932_c), EC 1.1.1.3
   NADP + L-Homoserine <-> NADPH + H+ + L-Aspartate4-semialdehyde  (cytosol)
   Genes: gva:HMPREF0424_1231

6. L-O-Phosphoserine phosphohydrolase (rxn30983_c), EC 3.1.3.3
   phosphoserine + H2O -> Phosphate + L-Serine  (cytosol)
   Genes: gva:HMPREF0424_0898

7. Tryptophan Synthase (rxn33994_c), EC 4.2.1.20
   L-Serine + Indoleglycerol phosphate <-> H2O + L-Tryptophan + Glyceraldehyde3-phosphate  (cytosol)
   Genes: gva:HMPREF0424_1349

8. L-Serine Ammonia-Lyase (rxn32961_c), EC 4.2.1.13, 4.3.1.17, 4.3.1.19
   L-Serine -> NH3 + Pyruvate  (cytosol)
   Genes: gva:HMPREF0424_0569

9. 5,10-Methylenetetrahydrofolate:glycine hydroxymethyltransferase (rxn38130_c), EC 2.1.2.1
   L-Serine + Tetrahydrofolate <-> H2O + Glycine + 5-10-Methylenetetrahydrofolate  (cytosol)
   Genes: emt:CPZ25_004365

10. ATP:L-homoserine O-phosphotransferase (rxn38153_c), EC 2.7.1.39
   ATP + L-Homoserine -> ADP + H+ + O-Phospho-L-homoserine  (cytosol)
   Genes: gva:HMPREF0424_1230

11. O-Phospho-L-homoserine phospho-lyase (adding water) (rxn31088_c), EC 4.2.3.1, 4.2.99.2
   O-Phospho-L-homoserine + H2O -> L-Threonine + Phosphate  (cytosol)
   Genes: gva:HMPREF0424_1019

12. Creatine amidinohydrolase (rxn01142_c), EC 3.5.3.3
   Creatine + H2O -> Urea + Sarcosine  (cytosol)
   Genes: bph:Bphy_6284